Nucleotide Salvage Pathway in Sinorhizobium meliloti 1021
Subsystem of Smeli (uditakankananonononono/mega27-02-virtual-cell), a genome-scale metabolic model of Sinorhizobium meliloti 1021. It holds 117 reactions and 112 genes.
The model file names no subsystems; reactions are grouped by the subsystem or pathway that their identifiers have in BiGG, VMH, KEGG or MetaCyc, so a group may be only a fragment of its pathway.

1. 2',3'-cyclic-nucleotide phosphodiesterase (UMP) (periplasm) (23PDE2pp), EC 3.1.4.16
   2',3'-Cyclic UMP + H2O => 3 UMP + H+  (periplasm)
   Genes: SMc04449
   Rhea 27878, 27879; KEGG R03538; MetaNetX MNXR94723

2. 3'-nucleotidase (UMP) (periplasm) (3NTD2pp), EC 3.1.3.6
   3 UMP + H2O => Phosphate + Uridine  (periplasm)
   Genes: SMc04449
   Rhea 27890, 27891; KEGG R01877; MetaNetX MNXR94932

3. 2',3'-cyclic-nucleotide phosphodiesterase (CMP) (periplasm) (23PDE4pp), EC 3.1.4.16
   2',3'-Cyclic CMP + H2O => 3 CMP + H+  (periplasm)
   Genes: SMc04449
   Rhea 27882, 27883; KEGG R03929; MetaNetX MNXR94724

4. 3'-nucleotidase (CMP) (periplasm) (3NTD4pp), EC 3.1.3.6
   3 CMP + H2O => Cytidine + Phosphate  (periplasm)
   Genes: SMc04449
   Rhea 27894, 27895; KEGG R02370; MetaNetX MNXR94934

5. 2',3'-cyclic-nucleotide phosphodiesterase (AMP) (periplasm) (23PDE7pp), EC 3.1.4.16
   2',3'-Cyclic AMP + H2O => 3 AMP + H+  (periplasm)
   Genes: SMc04449
   Rhea 27886, 27887; KEGG R03537; MetaNetX MNXR94722

6. 3'-nucleotidase (AMP) (periplasm) (3NTD7pp), EC 3.1.3.6
   3 AMP + H2O => Adenosine + Phosphate  (periplasm)
   Genes: SMc04449
   Rhea 27898, 27899; KEGG R01562; MetaNetX MNXR94935

7. 2',3'-cyclic-nucleotide phosphodiesterase (GMP) (periplasm) (23PDE9pp), EC 3.1.4.16
   2',3'-Cyclic GMP + H2O => Guanosine 3 phosphate + H+  (periplasm)
   Genes: SMc04449
   Rhea 27858, 27859; KEGG R05135; MetaNetX MNXR94725

8. 3'-nucleotidase (GMP) (periplasm) (3NTD9pp), EC 3.1.3.6
   Guanosine 3 phosphate + H2O => Guanosine + Phosphate  (periplasm)
   Genes: SMc04449
   Rhea 27862, 27863; KEGG R02148; MetaNetX MNXR94936

9. Adenylate kinase (ADK1), EC 2.7.4.3
   AMP + ATP <=> 2 ADP  (cytosol)
   Genes: SMc01288
   Rhea 12973, 12974; KEGG R00127; MetaNetX MNXR95450

10. Adentylate kinase (GTP) (ADK3), EC 2.7.4.10, 2.7.4.4
   AMP + GTP <=> ADP + GDP  (cytosol)
   Genes: SMc01288
   Rhea 29863, 29864; MetaNetX MNXR95452

11. Adenylate cyclase (ADNCYC), EC 4.6.1.1
   ATP => CAMP + Diphosphate  (cytosol)
   Genes: SM_b20300 or SM_b20358 or SM_b20468 or SMa1046 or SMa1103 or SMc01818 or SMc04172 or SMc04307 or SMc04343 or (SM_b21258 and SMa0570 and SMc02285)
   Rhea 15389, 15390; KEGG R00089; MetaNetX MNXR95444

12. 3',5'-cyclic-nucleotide phosphodiesterase (PDE1), EC 3.1.4.17, 3.1.4.53
   CAMP + H2O => AMP + H+  (cytosol)
   Genes: SM_b20447 or SMc02179 or SMc03141
   Rhea 25277, 25278; KEGG R00191; MetaNetX MNXR95886

13. ADPribose diphosphatase (ADPRDP), EC 3.6.1.13
   ADPribose + H2O => AMP + 2 H+ + Alpha-D-Ribose 5-phosphate  (cytosol)
   Genes: SMc00521 or SMc02448
   MetaNetX MNXR95480

14. AMP nucleosidase (AMPN), EC 3.2.2.4
   AMP + H2O => Adenine + Alpha-D-Ribose 5-phosphate  (cytosol)
   Genes: SM_b20405 or SMc02386
   MetaNetX MNXR95827

15. Adenine deaminase (ADD), EC 3.5.4.2
   Adenine + H2O + H+ => Hypoxanthine + Ammonium  (cytosol)
   Genes: SM_b21278 or SMa1715 or SMc01533 or SMc04120
   Rhea 23688, 23689; KEGG R01244; MetaNetX MNXR95443

16. Hypoxanthine dehydrogenase (HXAND), EC 1.17.1.4
   H2O + Hypoxanthine + NAD+ => H+ + NADH + Xanthine  (cytosol)
   Genes: SM_b20131 or SM_b20132 or SMa2353 or SMa5011 or SMc00518 or SMc00519 or (SM_b20132 and SM_b20396) or (SM_b21286 and SM_b21287) or (SM_b20131 and SM_b20132 and SMa2351)
   Rhea 24670, 24671; KEGG R01768; MetaNetX MNXR100747

17. Purine-nucleoside phosphorylase (Xanthosine) (PUNP7), EC 2.4.2.-, 2.4.2.1
   Phosphate + Xanthosine <=> Alpha-D-Ribose 1-phosphate + Xanthine  (cytosol)
   Genes: SMc04123
   Rhea 27638, 27639; KEGG R02297; MetaNetX MNXR103349

18. Purine-nucleoside phosphorylase (Adenosine) (PUNP1), EC 2.4.2.1
   Adenosine + Phosphate <=> Adenine + Alpha-D-Ribose 1-phosphate  (cytosol)
   Genes: SMc00850 or SMc04123
   Rhea 27642, 27643; KEGG R01561; MetaNetX MNXR103343

19. Adenine phosphoribosyltransferase (ADPT), EC 2.4.2.7, 2.4.2.8
   Adenine + 5-Phospho-alpha-D-ribose 1-diphosphate => AMP + Diphosphate  (cytosol)
   Genes: SMc02698
   Rhea 16609, 16610; KEGG R00190; MetaNetX MNXR95482

20. Purine-nucleoside phosphorylase (Deoxyadenosine) (PUNP2), EC 2.4.2.1
   Deoxyadenosine + Phosphate <=> 2-Deoxy-D-ribose 1-phosphate + Adenine  (cytosol)
   Genes: SMc04123
   Rhea 27742, 27743; KEGG R02557; MetaNetX MNXR103344

21. Deoxyuridine phosphorylase (DURIPP), EC 2.4.2.1, 2.4.2.2, 2.4.2.3, 2.4.2.4
   Deoxyuridine + Phosphate <=> 2-Deoxy-D-ribose 1-phosphate + Uracil  (cytosol)
   Genes: SMc04122 or SMc04123
   Rhea 22824, 22825; KEGG R02484; MetaNetX MNXR97818

22. Purine-nucleoside phosphorylase (Deoxyguanosine) (PUNP4), EC 2.4.2.1, 2.4.2.4
   Deoxyguanosine + Phosphate <=> 2-Deoxy-D-ribose 1-phosphate + Guanine  (cytosol)
   Genes: SMc04123
   Rhea 27738, 27739; KEGG R01969; MetaNetX MNXR103346

23. Purine-nucleoside phosphorylase (Deoxyinosine) (PUNP6), EC 2.4.2.1, 2.4.2.4
   Deoxyinosine + Phosphate <=> 2-Deoxy-D-ribose 1-phosphate + Hypoxanthine  (cytosol)
   Genes: SMc04123
   Rhea 27750, 27751; KEGG R02748; MetaNetX MNXR103348

24. Thymidine phosphorylase (TMDPP), EC 2.4.2.2, 2.4.2.4
   Phosphate + Thymidine <=> 2-Deoxy-D-ribose 1-phosphate + Thymine  (cytosol)
   Genes: SMc04122
   Rhea 16037, 16038; KEGG R01570; MetaNetX MNXR104887

25. Hypoxanthine phosphoribosyltransferase (Hypoxanthine) (HXPRT), EC 2.4.2.8
   Hypoxanthine + 5-Phospho-alpha-D-ribose 1-diphosphate => IMP + Diphosphate  (cytosol)
   Genes: SMc00719 or SMc00945
   Rhea 17973, 17974; KEGG R01132; MetaNetX MNXR100752

26. 5'-nucleotidase (IMP) (NTD11), EC 3.1.3.5, 3.1.3.99
   H2O + IMP => Inosine + Phosphate  (cytosol)
   Genes: SMc01745
   Rhea 27718, 27719; KEGG R01126; MetaNetX MNXR102030

27. Inosine hydrolase (INSH), EC 3.2.2.1, 3.2.2.2, 3.2.2.8
   H2O + Inosine => Hypoxanthine + D-Ribose  (cytosol)
   Genes: SM_b21277 or SMc01105 or SMc03175
   Rhea 16657, 16658; KEGG R01770; MetaNetX MNXR100844

28. Purine-nucleoside phosphorylase (Inosine) (PUNP5), EC 2.4.2.1, 2.4.2.15
   Inosine + Phosphate <=> Hypoxanthine + Alpha-D-Ribose 1-phosphate  (cytosol)
   Genes: SMc04123
   Rhea 27646, 27647; KEGG R01863; MetaNetX MNXR103347

29. Purine-nucleoside phosphorylase (Guanosine) (PUNP3), EC 2.4.2.1, 2.4.2.15
   Guanosine + Phosphate <=> Guanine + Alpha-D-Ribose 1-phosphate  (cytosol)
   Genes: SMc04123
   Rhea 13233, 13234; KEGG R02147; MetaNetX MNXR103345

30. Guanine deaminase (GUAD), EC 3.5.4.3
   Guanine + H2O + H+ => Ammonium + Xanthine  (cytosol)
   Genes: SM_b20849 or SM_b21293 or SMa0551 or SMc01052
   Rhea 14665, 14666; KEGG R01676; MetaNetX MNXR100464

31. Xanthine dehydrogenase (XAND), EC 1.17.1.4
   H2O + NAD+ + Xanthine => H+ + NADH + Urate  (cytosol)
   Genes: SM_b20131 or SMa5011 or SMc00518 or SMc00519 or (SM_b20132 and SM_b20396) or (SM_b21286 and SM_b21287) or (SM_b20131 and SM_b20132 and SMa2351)
   Rhea 16669, 16670; KEGG R02103; MetaNetX MNXR105225

32. Xanthine phosphoribosyltransferase (XPPT), EC 2.4.2.22, 2.4.2.8
   5-Phospho-alpha-D-ribose 1-diphosphate + Xanthine => Diphosphate + Xanthosine 5'-phosphate  (cytosol)
   Genes: SM_b20863 or SMc00945
   Rhea 10800, 10801; KEGG R02142; MetaNetX MNXR105243

33. 5'-nucleotidase (XMP) (NTD10), EC 3.1.3.5
   H2O + Xanthosine 5'-phosphate => Phosphate + Xanthosine  (cytosol)
   Genes: SMc04449
   Rhea 28530, 28531; KEGG R02719; MetaNetX MNXR102029

34. Xanthosine hydrolase (XTSNH), EC 3.2.2.1
   H2O + Xanthosine => D-Ribose + Xanthine  (cytosol)
   Genes: SM_b21277 or SMc01105 or SMc03175
   Rhea 27994, 27995; KEGG R02143; MetaNetX MNXR105245

35. Guanine phosphoribosyltransferase (GUAPRT), EC 2.4.2.22, 2.4.2.7, 2.4.2.8
   Guanine + 5-Phospho-alpha-D-ribose 1-diphosphate => GMP + Diphosphate  (cytosol)
   Genes: SMc00719 or SMc00945
   Rhea 25424, 25425; KEGG R01229; MetaNetX MNXR100409

36. Guanylate kinase (GMP:ATP) (GK1), EC 2.7.4.8
   ATP + GMP <=> ADP + GDP  (cytosol)
   Genes: SMc00577
   Rhea 20780, 20781; KEGG R00332; MetaNetX MNXR100144

37. 5'-nucleotidase (GMP) (NTD9), EC 3.1.3.5
   GMP + H2O => Guanosine + Phosphate  (cytosol)
   Genes: SMc01745 or SMc04449
   Rhea 27714, 27715; KEGG R01227; MetaNetX MNXR100381

38. Dihydrouracil dehydrogenase (NAD) (DURADx), EC 1.3.1.1
   5,6-dihydrouracil + NAD+ <=> H+ + NADH + Uracil  (cytosol)
   Genes: SMc01041
   Rhea 20189, 20190; KEGG R00977; MetaNetX MNXR97816

39. Pyrimidine oxygenase (PYROX)
   H+ + NADH + O2 + Uracil => NAD+ + Ureidoacrylate peracid  (cytosol)
   Genes: SMc00514
   MetaNetX MNXR103383

40. Peroxyureidoacrylate hydrolase (URACPAH), EC 3.5.1.110
   H2O + Ureidoacrylate peracid => Carbamate + H+ + Peroxyaminoacrylate  (cytosol)
   Genes: SMc02355
   Rhea 31591, 31592; KEGG R09947; MetaNetX MNXR105143

41. Carbamate deaminase (CBMD), EC 3.5.1.110, 4.2.1.104
   Carbamate + 2 H+ => CO2 + Ammonium  (cytosol)
   Genes: none (spontaneous)
   Rhea 15649, 15650; KEGG R07316; MetaNetX MNXR96481

42. Peroxyaminoacrylate reductase (POAACR)
   NADH + Peroxyaminoacrylate => 3-Aminoacrylate + H2O + NAD+  (cytosol)
   Genes: SM_b21139 or SMc03796
   MetaNetX MNXR103056

43. 3-aminoacrylate hydrolase (3AMACHYD), EC 3.5.1.-
   3-Aminoacrylate + H2O + H+ => Malonate semialdehyde + Ammonium  (cytosol)
   Genes: SMc04031
   Rhea 34947, 34948; KEGG R09983; MetaNetX MNXR94854

44. Uracil phosphoribosyltransferase (UPPRT), EC 2.4.2.9
   5-Phospho-alpha-D-ribose 1-diphosphate + Uracil => Diphosphate + UMP  (cytosol)
   Genes: SMc04121
   Rhea 13017, 13018; KEGG R00966; MetaNetX MNXR105142

45. 5'-nucleotidase (UMP) (NTD2), EC 3.1.3.5
   H2O + UMP => Phosphate + Uridine  (cytosol)
   Genes: SMc01730 or SMc04449
   Rhea 29359, 29360; KEGG R00963; MetaNetX MNXR102032

46. UMP kinase (UMPK), EC 2.7.4.14, 2.7.4.22, 2.7.4.4
   ATP + UMP <=> ADP + UDP  (cytosol)
   Genes: SMc00334 or SMc02099
   Rhea 24400, 24401; KEGG R00158; MetaNetX MNXR105118

47. Ap4A synthetase (AP4AS), EC 2.7.7
   2 ATP + H+ => P1,P4-Bis(5'-adenosyl) tetraphosphate + Diphosphate  (cytosol)
   Genes: SMc03173
   Rhea 34935, 34936; MetaNetX MNXR95858

48. Ap4A hydrolase (AP4AH), EC 3.6.1.41
   P1,P4-Bis(5'-adenosyl) tetraphosphate + H2O => 2 ADP + 2 H+  (cytosol)
   Genes: SM_b21213
   Rhea 24252, 24253; KEGG R00125; MetaNetX MNXR95856

49. ATP amine hydrolysis (spontaneous) (ATPHs), EC 3.5.4.17, 3.5.4.18
   ATP + H2O + H+ => ITP + Ammonium  (cytosol)
   Genes: none (spontaneous)
   Rhea 13037, 13038; KEGG R00088; MetaNetX MNXR96130

50. Adentylate kinase (ITP) (ADK4)
   AMP + ITP <=> ADP + IDP  (cytosol)
   Genes: SMc01288
   Rhea 29867, 29868; MetaNetX MNXR95453

51. Nucleoside triphosphate pyrophosphorylase (itp) (NTPP9), EC 3.6.1.-, 3.6.1.8, 3.6.1.9
   H2O + ITP => H+ + IMP + Diphosphate  (cytosol)
   Genes: SMc01146
   Rhea 29399, 29400; KEGG R00720; MetaNetX MNXR102056

52. Cytosine deaminase (CSND), EC 3.5.4.1
   Cytosine + H2O + H+ => Ammonium + Uracil  (cytosol)
   Genes: SM_b20128 or SMa2371 or SMc00905 or SMc02420
   Rhea 20605, 20606; KEGG R00974; MetaNetX MNXR96927

53. Cytidylate kinase (CMP) (CYTK1), EC 2.7.4.14, 2.7.4.25
   ATP + CMP <=> ADP + CDP  (cytosol)
   Genes: SMc00334
   Rhea 11600, 11601; KEGG R00512; MetaNetX MNXR97047

54. CDP phosphohydrolase (CDPPH), EC 3.6.1.5, 3.6.1.6
   CDP + H2O => CMP + H+ + Phosphate  (cytosol)
   Genes: SMc03784
   KEGG R00514; MetaNetX MNXR96559

55. Nucleoside-diphosphate kinase (ATP:CDP) (NDPK3), EC 2.7.4.6
   ATP + CDP <=> ADP + CTP  (cytosol)
   Genes: SMc00595 or SMc01288
   Rhea 25237, 25238; KEGG R00570; MetaNetX MNXR101936

56. Nucleoside-triphosphatase (CTP) (NTP5), EC 3.6.1.15, 3.6.1.5
   CTP + H2O => CDP + H+ + Phosphate  (cytosol)
   Genes: SMc01144
   Rhea 29387, 29388; KEGG R00569; MetaNetX MNXR102045

57. Ribonucleoside-diphosphate reductase (CDP) (RNDR3), EC 1.17.4.1
   CDP + Reduced thioredoxin => DCDP + H2O + Oxidized thioredoxin  (cytosol)
   Genes: SMc01237 or SMc02761 or SMc03801
   KEGG R02024; MetaNetX MNXR104064

58. Cytidylate kinase (dCMP) (CYTK2), EC 2.7.4.13, 2.7.4.14, 2.7.4.25
   ATP + DCMP <=> ADP + DCDP  (cytosol)
   Genes: SMc00334
   Rhea 25094, 25095; KEGG R01665; MetaNetX MNXR97053

59. Nucleoside-diphosphate kinase (ATP:dCDP) (NDPK7), EC 2.7.4.6
   ATP + DCDP <=> ADP + DCTP  (cytosol)
   Genes: SMc00595 or SMc01288
   Rhea 27678, 27679; KEGG R02326; MetaNetX MNXR101939

60. DCTP deaminase (DCTPD), EC 3.5.4.13
   DCTP + H2O + H+ => DUTP + Ammonium  (cytosol)
   Genes: SMc02218
   Rhea 22680, 22681; KEGG R02325; MetaNetX MNXR97201

61. DUTP diphosphatase (DUTPDP), EC 3.6.1.-, 3.6.1.23, 3.6.1.9
   DUTP + H2O => DUMP + H+ + Diphosphate  (cytosol)
   Genes: SMc00461
   Rhea 10248, 10249; KEGG R02100; MetaNetX MNXR97822

62. 5'-nucleotidase (dUMP) (NTD1), EC 3.1.3.5, 3.1.3.89
   DUMP + H2O => Deoxyuridine + Phosphate  (cytosol)
   Genes: SMc04449
   Rhea 29355, 29356; KEGG R02102; MetaNetX MNXR102028

63. Deoxyuridine kinase (ATP:Deoxyuridine) (DURIK1), EC 2.7.1.145, 2.7.1.21
   ATP + Deoxyuridine => ADP + DUMP + H+  (cytosol)
   Genes: SMc02736
   Rhea 28206, 28207; KEGG R02099; MetaNetX MNXR97817

64. Thymidylate synthase (TMDS), EC 2.1.1.45
   DUMP + 5,10-Methylenetetrahydrofolate => 7,8-Dihydrofolate + DTMP  (cytosol)
   Genes: SMc01444
   Rhea 12104, 12105; KEGG R02101; MetaNetX MNXR104889

65. DTMP kinase (DTMPK), EC 2.7.4.12, 2.7.4.13, 2.7.4.9
   ATP + DTMP <=> ADP + DTDP  (cytosol)
   Genes: SMc01189
   Rhea 13517, 13518; KEGG R02094; MetaNetX MNXR97804

66. Nucleoside-diphosphate kinase (ATP:dTDP) (NDPK4), EC 2.7.4.6
   ATP + DTDP <=> ADP + DTTP  (cytosol)
   Genes: SMc00595 or SMc01288
   Rhea 27682, 27683; KEGG R02093; MetaNetX MNXR101937

67. Nucleoside triphosphate pyrophosphorylase (dttp) (NTPP7), EC 3.6.1.19, 3.6.1.9
   DTTP + H2O => DTMP + H+ + Diphosphate  (cytosol)
   Genes: SMc01051 or SMc02311
   Rhea 28534, 28535; KEGG R11323; MetaNetX MNXR97809

68. 5'-nucleotidase (dTMP) (NTD5), EC 3.1.3.35, 3.1.3.5, 3.1.3.89
   DTMP + H2O => Phosphate + Thymidine  (cytosol)
   Genes: SMc04449
   Rhea 11080, 11081; KEGG R01569; MetaNetX MNXR102035

69. Thymidine kinase (ATP:thymidine) (TMDK1), EC 2.7.1.145, 2.7.1.21
   ATP + Thymidine => ADP + DTMP + H+  (cytosol)
   Genes: SMc02736
   Rhea 19129, 19130; KEGG R01567; MetaNetX MNXR104885

70. Uridylate kinase (dUMP) (URIDK2r), EC 2.7.4.13, 2.7.4.4, 2.7.4.9
   ATP + DUMP <=> ADP + DUDP  (cytosol)
   Genes: SMc02099
   Rhea 30655, 30656; KEGG R02098; MetaNetX MNXR105160

71. Nucleoside-diphosphate kinase (ATP:dUDP) (NDPK6), EC 2.7.4.6
   ATP + DUDP <=> ADP + DUTP  (cytosol)
   Genes: SMc00595 or SMc01288
   Rhea 28582, 28583; KEGG R02331; MetaNetX MNXR101938

72. Nucleoside triphosphate pyrophosphorylase (dctp) (NTPP3), EC 3.6.1.12, 3.6.1.65, 3.6.1.9
   DCTP + H2O => DCMP + H+ + Diphosphate  (cytosol)
   Genes: SMc01051 or SMc02448 or SMc02554
   Rhea 22636, 22637; KEGG R01668; MetaNetX MNXR97203

73. 5'-nucleotidase (dCMP) (NTD3), EC 3.1.3.5, 3.1.3.89
   DCMP + H2O => Deoxycytidine + Phosphate  (cytosol)
   Genes: SMc04449
   Rhea 29363, 29364; KEGG R01664; MetaNetX MNXR102033

74. Deoxycytidine deaminase (DCYTD), EC 3.5.4.5
   Deoxycytidine + H2O + H+ => Deoxyuridine + Ammonium  (cytosol)
   Genes: SMc04124
   Rhea 13433, 13434; KEGG R02485; MetaNetX MNXR97207

75. Ribonucleoside-diphosphate reductase (CDP) (glutaredoxin) (RNDR3b)
   CDP + Glutaredoxin (reduced) => DCDP + Glutaredoxin (oxidized) + H2O  (cytosol)
   Genes: SMa0280 or SMc00538 or SMc02443
   MetaNetX MNXR104065

76. Nucleoside triphosphate pyrophosphorylase (ctp) (NTPP4), EC 3.6.1.65, 3.6.1.8, 3.6.1.9
   CTP + H2O => CMP + H+ + Diphosphate  (cytosol)
   Genes: SMc01051 or SMc02448 or SMc02554
   Rhea 27762, 27763; KEGG R00515; MetaNetX MNXR102053

77. Ribonucleoside triphosphate reductase  CTP (RNTR3), EC 1.17.4.2
   CTP + Reduced thioredoxin => DCTP + H2O + Oxidized thioredoxin  (cytosol)
   KEGG R02022; MetaNetX MNXR104076

78. Diguanylate cyclase (DGUNC)
   2 GTP => Cyclic diguanosine monophosphate + 2 Diphosphate  (cytosol)
   Genes: SM_b20389 or SM_b20523 or SM_b21017 or SM_b21018 or SM_b21200 or SMa1548 or SMa2301 or SMc00038 or SMc01370 or SMc01464 or SMc02756 or SMc04015
   MetaNetX MNXR97353

79. GTP amine hydrolysis (spontaneous) (GTPHs)
   GTP + H2O + H+ => Ammonium + XTP  (cytosol)
   Genes: none (spontaneous)
   MetaNetX MNXR100459

80. Nucleoside triphosphate pyrophosphorylase (xtp) (NTPP11), EC 3.6.1.-, 3.6.1.66
   H2O + XTP => H+ + Diphosphate + Xanthosine 5'-phosphate  (cytosol)
   Genes: SMc01146
   Rhea 28610, 28611; KEGG R02720; MetaNetX MNXR102051

81. Guanylate cyclase (GUACYC), EC 4.6.1.1, 4.6.1.2
   GTP => 3',5'-Cyclic GMP + Diphosphate  (cytosol)
   Genes: SM_b20389 or SM_b20447 or SMa1103 or SMa2301 or SMc01818 or SMc04015 or SMc04307
   Rhea 13665, 13666; KEGG R00434; MetaNetX MNXR100463

82. 3',5'-cyclic-nucleotide phosphodiesterase (PDE4), EC 3.1.4.17, 3.1.4.35
   3',5'-Cyclic GMP + H2O => GMP + H+  (cytosol)
   Genes: SM_b20447 or SMa0137 or SMc02179 or SMc03141
   Rhea 16957, 16958; KEGG R01234; MetaNetX MNXR100078

83. Linear diguanylate phosphodiesterase (LDGUNPD)
   5-Phosphoguanylyl(3->5)guanosine + H2O => 2 GMP + H+  (cytosol)
   Genes: SM_b20389
   MetaNetX MNXR101036

84. Nucleoside diphosphatase  GDP (NDP3), EC 3.6.1.42, 3.6.1.5, 3.6.1.6
   GDP + H2O => GMP + H+ + Phosphate  (cytosol)
   Genes: SMc03784
   Rhea 22156, 22157; KEGG R00328; MetaNetX MNXR101928

85. Nucleoside diphosphatase  UDP (NDP7), EC 3.1.3.2, 3.6.1.5, 3.6.1.6, 3.6.1.9
   H2O + UDP => H+ + Phosphate + UMP  (cytosol)
   Genes: SMc03784
   KEGG R00155; MetaNetX MNXR101931

86. Nucleoside-diphosphate kinase (ATP:GDP) (NDPK1), EC 2.7.4.6
   ATP + GDP <=> ADP + GTP  (cytosol)
   Genes: SMc00595 or SMc01288
   Rhea 27686, 27687; KEGG R00330; MetaNetX MNXR96119

87. Nucleoside-diphosphate kinase (ATP:UDP) (NDPK2), EC 2.7.4.6
   ATP + UDP <=> ADP + UTP  (cytosol)
   Genes: SMc00595 or SMc01288
   Rhea 25098, 25099; KEGG R00156; MetaNetX MNXR101935

88. Nucleoside triphosphate pyrophosphorylase (utp) (NTPP8), EC 3.6.1.8, 3.6.1.9
   H2O + UTP => H+ + Diphosphate + UMP  (cytosol)
   Genes: SMc01051 or SMc02311
   Rhea 29395, 29396; KEGG R00662; MetaNetX MNXR102055

89. Nicotinate-nucleotide adenylyltransferase (NNATr), EC 2.7.7.1, 2.7.7.18
   ATP + H+ + Nicotinate D-ribonucleotide <=> Deamino-NAD+ + Diphosphate  (cytosol)
   Genes: SMc02711 or SMc03778
   Rhea 22860, 22861; KEGG R03005; MetaNetX MNXR101978

90. 5'-nucleotidase (CMP) (NTD4), EC 3.1.3.5, 3.1.3.91
   CMP + H2O => Cytidine + Phosphate  (cytosol)
   Genes: SMc01730 or SMc04449
   Rhea 29367, 29368; KEGG R00511; MetaNetX MNXR102034

91. Cytidine deaminase (CYTD), EC 3.5.4.5
   Cytidine + H2O + H+ => Ammonium + Uridine  (cytosol)
   Genes: SMc04124
   Rhea 16069, 16070; KEGG R01878; MetaNetX MNXR97039

92. 5'-nucleotidase (AMP) (NTD7), EC 3.1.3.5
   AMP + H2O => Adenosine + Phosphate  (cytosol)
   Genes: SMc01745 or SMc04449
   Rhea 29375, 29376; KEGG R00183; MetaNetX MNXR102037

93. Adenosine deaminase (ADA), EC 3.5.4.4
   Adenosine + H2O + H+ => Inosine + Ammonium  (cytosol)
   Genes: SMc00905 or SMc04120
   Rhea 24408, 24409; KEGG R01560; MetaNetX MNXR95432

94. Adenosine kinase (ADNK1), EC 2.7.1.20, 2.7.1.74
   Adenosine + ATP => ADP + AMP + H+  (cytosol)
   Genes: SMc01288 or SMc02846
   Rhea 20824, 20825; KEGG R00185; MetaNetX MNXR95456

95. Nucleoside-triphosphatase (GTP) (NTP3), EC 3.6.1.15, 3.6.1.5, 3.6.5.1, 3.6.5.2, 3.6.5.3, 3.6.5.4, 3.6.5.5, 3.6.5.6
   GTP + H2O => GDP + H+ + Phosphate  (cytosol)
   Genes: SM_b20133 or SMa0015 or SMc01049 or SMc01312 or SMc03799 or (SM_b20049 and SMc00349 and SMc00427 and SMc01146 and SMc01311)
   Rhea 19669, 19670; KEGG R00335; MetaNetX MNXR102043

96. Nucleoside triphosphate pyrophosphorylase (gtp) (NTPP2), EC 3.6.1.-, 3.6.1.8, 3.6.1.9
   GTP + H2O => GMP + H+ + Diphosphate  (cytosol)
   Genes: SMc01051 or SMc02448
   Rhea 29391, 29392; KEGG R00426; MetaNetX MNXR102052

97. Nucleoside triphosphate pyrophosphorylase (atp) (NTPP6), EC 3.6.1.8, 3.6.1.9
   ATP + H2O => AMP + H+ + Diphosphate  (cytosol)
   Genes: SMc01051
   Rhea 14245, 14246; KEGG R00087; MetaNetX MNXR102054

98. Ribonucleoside-diphosphate reductase (ADP) (RNDR1), EC 1.17.4.1
   ADP + Reduced thioredoxin => DADP + H2O + Oxidized thioredoxin  (cytosol)
   Genes: SMc01237 or SMc02761 or SMc03801
   KEGG R02017; MetaNetX MNXR104060

99. Deoxyadenylate kinase (DADK), EC 2.7.4.11, 2.7.4.13, 2.7.4.3
   ATP + DAMP <=> ADP + DADP  (cytosol)
   Genes: SMc01288
   Rhea 23100, 23101; KEGG R01547; MetaNetX MNXR96117

100. Nucleoside-diphosphate kinase (ATP:dADP) (NDPK8), EC 2.7.4.6
   ATP + DADP <=> ADP + DATP  (cytosol)
   Genes: SMc00595 or SMc01288
   Rhea 27674, 27675; KEGG R01137; MetaNetX MNXR101940

101. DATP amine hydrolysis (spontaneous) (DATPHs)
   DATP + H2O + H+ => DITP(4-) + Ammonium  (cytosol)
   Genes: none (spontaneous)
   MetaNetX MNXR97174

102. Nucleoside-triphosphatase (dITP) (NTP11)
   DITP(4-) + H2O => DIDP; 2'-deoxyinosine-5'-diphosphate(3-) + H+ + Phosphate  (cytosol)
   Rhea 30859, 30860; MetaNetX MNXR102040

103. Nucleoside triphosphate pyrophosphorylase (ditp) (NTPP10), EC 3.6.1.-, 3.6.1.66
   DITP(4-) + H2O => DIMP C10H12N4O7P + H+ + Diphosphate  (cytosol)
   Genes: SMc01146
   Rhea 28342, 28343; KEGG R03531; MetaNetX MNXR102050

104. 5'-nucleotidase (dIMP) (NTD12)
   DIMP C10H12N4O7P + H2O => Deoxyinosine + Phosphate  (cytosol)
   Genes: SMc01745
   Rhea 29383, 29384; MetaNetX MNXR102031

105. Nucleoside triphosphate pyrophosphorylase (datp) (NTPP5), EC 3.6.1.19, 3.6.1.9
   DATP + H2O => DAMP + H+ + Diphosphate  (cytosol)
   Genes: SMc01051
   Rhea 28334, 28335; MetaNetX MNXR97173

106. 5'-nucleotidase (dAMP) (NTD6), EC 3.1.3.5, 3.1.3.89
   DAMP + H2O => Deoxyadenosine + Phosphate  (cytosol)
   Genes: SMc04449
   Rhea 29371, 29372; KEGG R02088; MetaNetX MNXR102036

107. Deoxyadenosine deaminase (DADA), EC 3.5.4.4
   Deoxyadenosine + H2O + H+ => Deoxyinosine + Ammonium  (cytosol)
   Genes: SMc04120
   Rhea 28190, 28191; KEGG R02556; MetaNetX MNXR97076

108. Ribonucleoside-diphosphate reductase (ADP) (glutaredoxin) (RNDR1b)
   ADP + Glutaredoxin (reduced) => DADP + Glutaredoxin (oxidized) + H2O  (cytosol)
   Genes: SMa0280 or SMc00538 or SMc02443
   MetaNetX MNXR104061

109. Ribonucleoside-diphosphate reductase (GDP) (RNDR2), EC 1.17.4.1
   GDP + Reduced thioredoxin => DGDP + H2O + Oxidized thioredoxin  (cytosol)
   Genes: SMc01237 or SMc02761 or SMc03801
   KEGG R02019; MetaNetX MNXR104062

110. Deoxyguanylate kinase (dGMP:ATP) (DGK1), EC 2.7.4.12, 2.7.4.13, 2.7.4.8
   ATP + DGMP <=> ADP + DGDP  (cytosol)
   Genes: SMc00577
   Rhea 12697, 12698; KEGG R02090; MetaNetX MNXR97320

111. Nucleoside-diphosphate kinase (ATP:dGDP) (NDPK5), EC 2.7.4.6
   ATP + DGDP <=> ADP + DGTP  (cytosol)
   Genes: SMc00595 or SMc01288
   Rhea 27690, 27691; KEGG R01857; MetaNetX MNXR96118

112. Nucleoside triphosphate pyrophosphorylase (dgtp) (NTPP1), EC 3.6.1.-, 3.6.1.19, 3.6.1.9
   DGTP + H2O => DGMP + H+ + Diphosphate  (cytosol)
   Genes: SMc01051 or SMc02448
   Rhea 28362, 28363; KEGG R01855; MetaNetX MNXR102049

113. 5'-nucleotidase (dGMP) (NTD8), EC 3.1.3.5, 3.1.3.89
   DGMP + H2O => Deoxyguanosine + Phosphate  (cytosol)
   Genes: SMc01745 or SMc04449
   Rhea 29379, 29380; KEGG R01968; MetaNetX MNXR102038

114. Nucleoside triphosphate tripolyhydrolase (NTPTP1), EC 3.1.5.1
   DGTP + H2O => Deoxyguanosine + Inorganic triphosphate  (cytosol)
   Genes: SMc02074
   Rhea 15193, 15194; KEGG R01856; MetaNetX MNXR102057

115. Ribonucleoside-diphosphate reductase (GDP) (glutaredoxin) (RNDR2b)
   GDP + Glutaredoxin (reduced) => DGDP + Glutaredoxin (oxidized) + H2O  (cytosol)
   Genes: SMa0280 or SMc00538 or SMc02443
   MetaNetX MNXR104063

116. Ribonucleoside-diphosphate reductase (UDP) (RNDR4), EC 1.17.4.1
   Reduced thioredoxin + UDP => DUDP + H2O + Oxidized thioredoxin  (cytosol)
   Genes: SMc01237 or SMc02761 or SMc03801
   KEGG R02018; MetaNetX MNXR104066

117. Ribonucleoside-diphosphate reductase (UDP) (glutaredoxin) (RNDR4b)
   Glutaredoxin (reduced) + UDP => DUDP + Glutaredoxin (oxidized) + H2O  (cytosol)
   Genes: SMa0280 or SMc00538 or SMc02443
   MetaNetX MNXR104067